AGORA2 Campylobacter coli Z163: Pyruvate metabolism
Organism: Campylobacter coli Z163
15 reactions and 17 genes.

1. aldehyde dehydrogenase (aminoacetaldehyde, nad[c]) (AACGLYDH), EC 1.2.1.3
   Aminoacetaldehyde + H2O + NAD+ <=> Glycine + 2 H+ + NADH  (cytosol)
   Genes: aldA

2. Acetyl-CoA:carbon-dioxide ligase (ADP-forming) (ACCOACL), EC 6.4.1.2
   Acetyl-CoA + Carboxybiotin-carboxyl-carrier protein => Holocarboxylase (biotin covalent bound to Lys residue of apoC) + Malonyl-CoA  (cytosol)
   Genes: CCO100_RS07590 and CCO100_RS00315

3. acetate kinase (ACKr), EC 2.7.2.1
   Acetate + ATP <=> Acetyl phosphate + ADP  (cytosol)
   Genes: WP_002785941.1 or CCO100_RS05125

4. phosphotransacetylase (PTAr), EC 2.3.1.8
   Acetyl-CoA + phosphate <=> Acetyl phosphate + CoA  (cytosol)
   Genes: WP_002781593.1 or CCO100_RS05130

5. (R)-Acetoin racemase (ACTNR)
   (R)-Acetoin <=> (S)-Acetoin  (cytosol)
   Genes: WP_002780762.1 or CCO100_RS04790

6. (S)-alpha-hydroxyglutarate dehydrogenase (AHGDH)
   NAD+ + (S)-2-Hydroxyglutarate <=> 2-Oxoglutarate + H+ + NADH  (cytosol)
   Genes: serA

7. alcohol dehydrogenase (glycerol) (ALCD19), EC 1.1.1.1
   D-Glyceraldehyde + H+ + NADH <=> Glycerol + NAD+  (cytosol)
   Genes: WP_002786559.1 or CCO100_RS05890

8. Lactaldehyde Dehydrogenase (LCADi), EC 1.2.1.22
   H2O + (S)-lactaldehyde + NAD+ => 2 H+ + L-lactate + NADH  (cytosol)
   Genes: CCO100_RS04575

9. L-Lactate dehydrogenase, irreversible (L_LACD)
   2 Ferricytochrome c + L-lactate => 2 Ferrocytochrome C + 2 H+ + Pyruvate  (cytosol)
   Genes: CCO100_RS02855

10. 2-aceto-2-hydroxybutanoate synthase (ACHBS), EC 2.2.1.6
   2-Oxobutanoate + H+ + Pyruvate => (S)-2-Aceto-2-hydroxybutanoate + CO2  (cytosol)
   Genes: FOC43_RS01170

11. D-Lactate Dehydrogenase (LDH_D), EC 1.1.1.28
   D-lactate + NAD+ <=> H+ + NADH + Pyruvate  (cytosol)

12. Pyruvate-flavodoxin oxidoreductase (EC 1.2.7.-) (POR4), EC 1.2.7.1
   Acetyl-CoA + CO2 + Reduced ferredoxin <=> CoA + Oxidized ferredoxin + H+ + Pyruvate  (cytosol)
   Genes: CCO100_RS05540

13. L-Lactate dehydrogenase (ubiquinone) (L_LACD2), EC 1.1.2.3
   L-lactate + Ubiquinone-8 => Pyruvate + Ubiquinol-8  (cytosol)
   Genes: CCO100_RS02855

14. L-Lactate dehydrogenase (menaquinone) (L_LACD3), EC 1.1.2.3
   L-lactate + Menaquinone 8 => Menaquinol 8 + Pyruvate  (cytosol)
   Genes: CCO100_RS02855

15. Malic Enzyme (NADP) (ME2), EC 1.1.1.40
   L-malate + NADP+ => CO2 + NADPH + Pyruvate  (cytosol)
   Genes: CCO100_RS03970